output_orthofinder_from_UTI89 (PaulineGHG/aucomana): pyridine nucleotide cycling (plants)
Organism: an organism or community that the file does not name
7 reactions and 7 genes.

reaction | equation | compartment | EC | gene rule | PMID
NADPYROPHOSPHAT-RXN: NADH pyrophosphatase | NAD+ + H2O → AMP + β-nicotinamide D-ribonucleotide + 2 H+ | cytosol | - | ECIAI1_4211 | -
RXN-5841: UDP-sugar hydrolase (5'-nucleotidase) | β-nicotinamide D-ribonucleotide + H2O → 1-(β-D ribofuranosyl)nicotinamide + phosphate | cytosol | - | ECIAI1_0483 | -
RXN-8441: hypothetical protein YbeK | 1-(β-D ribofuranosyl)nicotinamide + H2O → D-ribofuranose + nicotinamide + H+ | cytosol | - | ECIAI1_0635 | -
NICOTINAMID-RXN: pyrazinamidase/nicotinamidase | nicotinamide + H2O → ammonium + nicotinate | cytosol | - | ECIAI1_1831 | -
NICOTINATEPRIBOSYLTRANS-RXN: nicotinate phosphoribosyltransferase | nicotinate + ATP + 5-phospho-α-D-ribose 1-diphosphate + H2O → β-nicotinate D-ribonucleotide + diphosphate + ADP + phosphate | cytosol | - | ECIAI1_0972 | -
NICONUCADENYLYLTRAN-RXN: nicotinate-nucleotide adenylyltransferase | β-nicotinate D-ribonucleotide + ATP + H+ → nicotinate adenine dinucleotide + diphosphate | cytosol | - | ECIAI1_0623 | -
NAD-SYNTH-GLN-RXN: NH(3)-dependent NAD(+) synthetase | ATP + L-glutamine + nicotinate adenine dinucleotide + H2O → H+ + L-glutamate + AMP + diphosphate + NAD+ | cytosol | - | ECIAI1_1801 | -